halo_metacycmodel_50 (Halo-GEM): 2-methylcitrate cycle I
Organism: an organism that the file does not name
4 reactions and 8 genes.

reaction | equation | compartment | EC | gene rule | PMID
4.2.1.99-RXN: (2R,3S)-2-methylisocitrate hydro-lyase;a2-methylaconitate hydratase | (2R,3S)-2-methylisocitrate <-> cis-2-methylaconitate + H2O | system | 4.2.1.99 | g1296 or g3230 or g3688 or g3689 | -
PROPIONATE--COA-LIGASE-RXN: propionyl-CoA synthetase;propanoate:CoA ligase (AMP-forming);propionate-CoA ligase | ATP + CoA + propanoate -> AMP + diphosphate + propanoyl-CoA | system | 6.2.1.17 | g1128 or g3782 | -
2-METHYLCITRATE-SYNTHASE-RXN: 2-methylcitrate synthase | oxaloacetate + propanoyl-CoA + H2O <-> CoA + (2S,3S)-2-methylcitrate + H+ | system | 2.3.3.5 | g3229 | -
METHYLISOCITRATE-LYASE-RXN: 2-methylisocitrate lyase;2-methylcitrate lyase | (2R,3S)-2-methylisocitrate <-> pyruvate + succinate | system | 4.1.3.30 | g3228 | -